Cysteine Metabolism in Helicobacter trogontum ATCC 700114
Subsystem of EMBL GEMs Helicobacter trogontum ATCC 700114, a genome-scale metabolic model of Helicobacter trogontum ATCC 700114. It holds 12 reactions and 11 genes.
The model file names no subsystems; reactions are grouped by the subsystem or pathway that their identifiers have in BiGG, VMH, KEGG or MetaCyc, so a group may be only a fragment of its pathway.

reaction | equation | compartment | EC | gene rule | PMID
AMPTASECG: Alanyl aminopeptidase (cys-gly) | Cys-Gly + H2O => L-Cysteine + Glycine | cytosol | 3.4.13.18 | WP_034344431.1 or WP_034344807.1 or WP_034345791.1 | -
AHSERL4: Cysteine synthase  Thiosulfate | O-Acetyl-L-serine + Reduced thioredoxin + Thiosulfate <=> Acetate + L-Cysteine + H+ + Sulfite + Oxidized thioredoxin | cytosol | 2.5.1.47, 2.5.1.49, 4.2.99.8 | WP_034344860.1 | -
CYSDS: Cysteine Desulfhydrase | L-Cysteine + H2O => Hydrogen sulfide + Ammonium + Pyruvate | cytosol | 4.4.1.8 | WP_034345229.1 | -
CYSS: Cysteine synthase | O-Acetyl-L-serine + Hydrogen sulfide => Acetate + L-Cysteine + H+ | cytosol | 2.5.1.65 | WP_034344860.1 or WP_034345226.1 | -
CYSDSF: Cysteine desulfurase | L-Cysteine => L-Alanine + Sulfur | cytosol | - | WP_034345791.1 | -
CYSS_2: Cysteine synthase | O-Acetyl-L-serine + Hydrogen sulfide => Acetate + L-Cysteine | cytosol | 2.5.1.47, 2.5.1.65 | WP_034344860.1 | -
SULR: Sulfite reductase  NADPH2 | 5 H+ + 3 Nicotinamide adenine dinucleotide phosphate - reduced + Sulfite => 3 H2O + Hydrogen sulfide + 3 Nicotinamide adenine dinucleotide phosphate | cytosol | 1.8.1.2 | - | -
BPNT: 3',5'-bisphosphate nucleotidase | H2O + Adenosine 3',5'-bisphosphate => AMP + Phosphate | cytosol | 3.1.3.7 | WP_034345402.1 | -
SADT2: Sulfate adenyltransferase | ATP + GTP + H2O + Sulfate => Adenosine 5'-phosphosulfate + GDP + Phosphate + Diphosphate | cytosol | 2.7.7.4 | WP_004086477.1 | -
ADSK: Adenylyl-sulfate kinase | Adenosine 5'-phosphosulfate + ATP => ADP + H+ + 3'-Phosphoadenylyl sulfate | cytosol | 2.7.1.25 | WP_034344357.1 | -
SERAT: Serine O-acetyltransferase | Acetyl-CoA + L-Serine <=> O-Acetyl-L-serine + Coenzyme A | cytosol | 2.3.1.30 | WP_052096460.1 | -
SLCYSS: O-acetyl-L-serine sulfhydrylase | O-Acetyl-L-serine + Thiosulfate => Acetate + S-Sulfo-L-cysteine | cytosol | 2.5.1.47 | WP_034344860.1 or WP_052096504.1 | -